Pathway: Pyrimidine metabolism - Hydrogenophaga sp. SL48
KEGG pathway hyx00240
Organism: Hydrogenophaga sp. SL48 (Prokaryotes > Bacteria > Betaproteobacteria > Hydrogenophaga)
Derived from the reference map by orthology, which does not show that the pathway is active here.
Only part of this genome's gene assignments is listed here.
Class: Metabolism > Nucleotide metabolism

Reactions:
  L-Glutamine => Carbamoyl phosphate. 2 ATP + L-Glutamine + HCO3- + H2O <=> 2 ADP + Orthophosphate + L-Glutamate + Carbamoyl phosphate (R00575, EC 6.3.5.5). Catalysed by carbamoyl-phosphate synthase large subunit: carB (IM738_09660).
  Orotate + 5-Phospho-alpha-D-ribose 1-diphosphate <=> Orotidine 5'-phosphate. Orotidine 5'-phosphate + Diphosphate <=> Orotate + 5-Phospho-alpha-D-ribose 1-diphosphate (R01870, EC 2.4.2.10). Catalysed by orotate phosphoribosyltransferase: pyrE (IM738_22545).
  dTTP => dTMP. dTTP + H2O <=> dTMP + Diphosphate (R11323, EC 3.6.1.-). Catalysed by nucleoside triphosphate pyrophosphatase: maf (IM738_08750).
  UTP => UMP. UTP + H2O <=> UMP + Diphosphate (R00662, EC 3.6.1.-). Catalysed by nucleoside triphosphate pyrophosphatase: maf.
  CTP => CMP. CTP + H2O <=> CMP + Diphosphate (R00515, EC 3.6.1.-). Catalysed by nucleoside triphosphate pyrophosphatase: maf.
